One subsystem of AGORA2 Escherichia coli EPECa12, a genome-scale metabolic model of Escherichia coli EPECa12, version 2.01: 30 reactions and 30 genes.

1. 3-deoxy-D-manno-octulosonic-acid 8-phosphate synthease, reversible, EC 2.5.1.55
   D-Arabinose 5-phosphate + H2O + Phosphoenolpyruvate ⇌ 3-Deoxy-D-manno-octulosonate 8-phosphate + phosphate  (cytosol)
   Genes: BD53_RS16915

2. 3-deoxy-manno-octulosonate-8-phosphatase, EC 3.1.3.45
   H2O + 3-Deoxy-D-manno-octulosonate 8-phosphate → 3-Deoxy-D-manno-2-octulosonate + phosphate  (cytosol)
   Genes: BD53_RS06930

3. 3-deoxy-manno-octulosonate cytidylyltransferase, EC 2.7.7.38
   CTP + 3-Deoxy-D-manno-2-octulosonate → CMP-3-deoxy-D-manno-octulosonate + Diphosphate  (cytosol)
   Genes: (BD53_RS19070 or WP_000011616.1) or (WP_000922446.1 or BD53_RS22420 or BD53_RS16145)

4. 3-deoxy-D-manno-octulosonic acid transferase, EC 2.4.99.13
   CMP-3-deoxy-D-manno-octulosonate + KDO-lipid IV(A) ⇌ CMP + H+ + KDO(2)-lipid IV(A)  (cytosol)

5. Endotoxin Synthesis (lauroyl transferase), EC 2.3.1.-
   Dodecanoyl-ACP (n-C12:0ACP) + KDO(2)-lipid IV(A) → acyl carrier protein + KDO(2)-lipid IV(A) with laurate  (cytosol)
   Genes: BD53_RS11370 or BD53_RS13820 or BD53_RS18085 or BD53_RS18510

6. Endotoxin Synthesis (myristoyl transferase), EC 2.3.1.-
   KDO(2)-lipid IV(A) with laurate + Myristoyl-ACP (n-C14:0ACP) → acyl carrier protein + KDO(2)-lipid (A)  (cytosol)
   Genes: WP_000618432.1

7. heptosyltransferase I (LPS core synthesis), EC 2.4.1.-
   ADP-L-glycero-D-manno-heptose + KDO(2)-lipid (A) → ADP + H+ + heptosyl-kdo2-lipidA  (cytosol)
   Genes: BD53_RS04905

8. heptosyltransferase II (LPS core synthesis), EC 2.4.1.-
   ADP-L-glycero-D-manno-heptose + heptosyl-kdo2-lipidA → ADP + H+ + heptosyl-heptosyl-kdo2-lipidA  (cytosol)
   Genes: BD53_RS04910

9. LPS heptose kinase I (LPS core synthesis), EC 2.7.1.166
   ATP + heptosyl-heptosyl-kdo2-lipidA → ADP + H+ + phospho-heptosyl-heptosyl-kdo2-lipidA  (cytosol)
   Genes: BD53_RS04870

10. heptosyltransferase III (LPS core synthesis), EC 2.4.1.-
   ADP-L-glycero-D-manno-heptose + phospho-heptosyl-heptosyl-kdo2-lipidA → ADP + H+ + heptosyl-phospho-heptosyl-heptosyl-kdo2-lipidA  (cytosol)
   Genes: BD53_RS04860

11. LPS heptose kinase II (LPS core synthesis), EC 2.7.1.167
   ATP + heptosyl-phospho-heptosyl-heptosyl-kdo2-lipidA → ADP + H+ + phospho-heptosyl-phospho-heptosyl-heptosyl-kdo2-lipidA  (cytosol)
   Genes: BD53_RS04885

12. 3-deoxy-D-manno-octulosonic acid transferase III (LPS core biosynthesis), EC 2.4.99.12
   CMP-3-deoxy-D-manno-octulosonate + phospho-heptosyl-phospho-heptosyl-heptosyl-kdo2-lipidA → CMP + H+ + kdo-phospho-heptosyl-phospho-heptosyl-heptosyl-kdo2-lipidA  (cytosol)

13. rhamnosyltransferase I (LPS core biosynthesis), EC 2.4.1.-
   dTDP-L-rhamnose + kdo-phospho-heptosyl-phospho-heptosyl-heptosyl-kdo2-lipidA → dTDP + H+ + inner core oligosaccharide lipid A (E coli)  (cytosol)

14. glucosyltransferase I (LPS core synthesis), EC 2.4.1.-
   inner core oligosaccharide lipid A (E coli) + UDPglucose → glucosyl-inner core oligosaccharide lipid A + H+ + UDP  (cytosol)
   Genes: BD53_RS04865

15. galactosyltransferase I (LPS core synthesis), EC 2.4.1.-
   glucosyl-inner core oligosaccharide lipid A + UDPglucose → galactosyl-glucosyl-inner core oligosaccharide lipid A + H+ + UDP  (cytosol)

16. glucosyltransferase II (LPS core synthesis), EC 2.4.1.-
   galactosyl-glucosyl-inner core oligosaccharide lipid A + UDPglucose → glucosyl-galactosyl-glucosyl-inner core oligosaccharide lipid A + H+ + UDP  (cytosol)

17. glucosyltransferase III (LPS core synthesis), EC 2.4.1.-
   glucosyl-galactosyl-glucosyl-inner core oligosaccharide lipid A + UDPglucose → glucosyl-glucosyl-galactosyl-glucosyl-inner core oligosaccharide lipid A + H+ + UDP  (cytosol)
   Genes: BD53_RS04890

18. heptosyltransferase IV (LPS core synthesis), EC 2.4.1.56
   ADP-L-glycero-D-manno-heptose + glucosyl-glucosyl-galactosyl-glucosyl-inner core oligosaccharide lipid A → ADP + core oligosaccharide lipid A + H+  (cytosol)

19. 3-deoxy-D-manno-octulosonic acid transferase, EC 2.4.99.12
   CMP-3-deoxy-D-manno-octulosonate + 2,3,23-Tetrakis(beta-hydroxymyristoyl)-D-glucosaminyl-1,6-beta-D-glucosamine 1,4-bisphosphate → CMP + H+ + KDO-lipid IV(A)  (cytosol)

20. sedoheptulose 7-phosphate isomerase (reversible), EC 5.3.1.-
   Sedoheptulose 7-phosphate ⇌ D-Glycero-D-manno-heptose 7-phosphate  (cytosol)

21. D-glycero-D-manno-heptose 7-phosphate kinase, EC 2.7.1.167, 2.7.7.70
   ATP + D-Glycero-D-manno-heptose 7-phosphate → ADP + D-Glycero-D-manno-heptose 1,7-bisphosphate + H+  (cytosol)

22. D-glycero-D-manno-heptose 1,7-bisphosphate phosphatase, EC 3.1.3.82, 3.1.3.83
   D-Glycero-D-manno-heptose 1,7-bisphosphate + H2O → D-Glycero-D-manno-heptose 1-phosphate + phosphate  (cytosol)
   Genes: BD53_RS22290

23. D-glycero-D-manno-hepose 1-phosphate adenyltransferase, EC 2.7.1.167, 2.7.7.70
   ATP + D-Glycero-D-manno-heptose 1-phosphate + H+ → ADP-D-glycero-D-manno-heptose + Diphosphate  (cytosol)

24. ADP-D-glycero-D-manno-heptose epimerase, EC 5.1.3.20
   ADP-D-glycero-D-manno-heptose → ADP-L-glycero-D-manno-heptose  (cytosol)
   Genes: BD53_RS04915

25. dTDP-4-dehydrorhamnose reductase, reversible, EC 1.1.1.133
   dTDP-4-dehydro-6-deoxy-L-mannose(2-) + H+ + NADPH ⇌ dTDP-L-rhamnose + NADP+  (cytosol)

26. UDP-3-O-acetylglucosamine deacetylase, EC 3.5.1.108
   H2O + UDP-3-O-(3-hydroxytetradecanoyl)-N-acetylglucosamine → Acetate + UDP-3-O-(3-hydroxytetradecanoyl)-D-glucosamine  (cytosol)
   Genes: BD53_RS22785 or WP_000595482.1

27. UDP-3-O-(3-hydroxymyristoyl)glucosamine acyltransferase, EC 2.3.1.191
   (R)-3-Hydroxytetradecanoyl-[acyl-carrier protein] + UDP-3-O-(3-hydroxytetradecanoyl)-D-glucosamine → acyl carrier protein + H+ + UDP-2,3-bis(3-hydroxytetradecanoyl)glucosamine  (cytosol)
   Genes: BD53_RS22400

28. Lipid A disaccaride synthase, EC 2.4.1.182
   2,3-Bis(3-hydroxytetradecanoyl)-beta-D-glucosaminyl 1-phosphate + UDP-2,3-bis(3-hydroxytetradecanoyl)glucosamine → H+ + Lipid A Disaccharide + UDP  (cytosol)
   Genes: WP_000166360.1 or BD53_RS22385

29. Tetraacyldisaccharide 4kinase, EC 2.7.1.130
   ATP + Lipid A Disaccharide → ADP + H+ + 2,3,23-Tetrakis(beta-hydroxymyristoyl)-D-glucosaminyl-1,6-beta-D-glucosamine 1,4-bisphosphate  (cytosol)
   Genes: WP_000570540.1 or BD53_RS19085

30. UDP-sugar hydrolase, EC 3.6.1.45
   H2O + UDP-2,3-bis(3-hydroxytetradecanoyl)glucosamine → 2 H+ + 2,3-Bis(3-hydroxytetradecanoyl)-beta-D-glucosaminyl 1-phosphate + UMP  (cytosol)
   Genes: BD53_RS20880 or WP_000212251.1

Subsystem: Lipopolysaccharide biosynthesis